Inositol phosphate metabolism in Leishmania major strain Friedlin
Subsystem of Published model iAC560, a genome-scale metabolic model of Leishmania major strain Friedlin. It holds 8 reactions and 13 genes.
The model file names no subsystems; reactions are grouped by the subsystem or pathway that their identifiers have in BiGG, VMH, KEGG or MetaCyc, so a group may be only a fragment of its pathway.

1. myo-inositol 3-phosphatase, EC 3.1.3.25
   H2O + 1D myo Inositol 3 phosphate => 2 H + myo Inositol + Phosphate  (cytosol)
   Genes: LmjF17.1390

2. 1-phosphatidylinositol 3-kinase
   ATP + 0.01 phosphatidyl 1D myo inositol L major => ADP + H + 0.01 1 Phosphatidyl 1D myo inositol 3 phosphate  (cytosol)
   Genes: LmjF20.1120 or LmjF24.2010 or LmjF34.4530 or LmjF30.1850 or LmjF02.0120 or LmjF34.3940

3. phosphatidylinositol 4-kinase
   ATP + 0.01 phosphatidyl 1D myo inositol L major => ADP + H + 0.01 1 Phosphatidyl 1D myo inositol 4 phosphate  (cytosol)
   Genes: LmjF34.3590

4. phosphatidylinositol 4-phosphate 5-kinase
   ATP + 0.01 1 Phosphatidyl 1D myo inositol 4 phosphate => ADP + H + 0.01 phosphatidylinositol 4 5 bisphosphate  (cytosol)
   Genes: LmjF34.3090

5. 1-phosphatidylinositol-4,5-bisphosphate phosphodiesterase
   H2O + 0.01 phosphatidylinositol 4 5 bisphosphate => 0.01 1 2 Diacylglycerol L major + H + 1D myo Inositol 1 4 5 trisphosphate  (cytosol)
   Genes: LmjF30.2950 or LmjF35.0040

6. inositol-1,4,5-trisphosphate 5-phosphatase
   H2O + 1D myo Inositol 1 4 5 trisphosphate => D myo Inositol 1 4 bisphosphate + Phosphate  (cytosol)
   Genes: LmjF11.1010

7. D-myo-Inositol-1,4-bisphosphate 1-phosphohydrolase
   D myo Inositol 1 4 bisphosphate + H2O + 2 H => myo Inositol 4 phosphate + Phosphate  (cytosol)
   Genes: LmjF31.2920

8. myo-inositol 4-phosphatase, EC 3.1.3.25
   H2O + myo Inositol 4 phosphate => 2 H + myo Inositol + Phosphate  (cytosol)
   Genes: LmjF17.1390

Genes: LmjF31.2920, LmjF11.1010, LmjF17.1390, LmjF30.2950, LmjF35.0040, LmjF34.3090, LmjF20.1120, LmjF24.2010, LmjF34.4530, LmjF30.1850, LmjF02.0120, LmjF34.3940, LmjF34.3590